A KEGG organism pathway
Organism: Ferruginibacter albus (Prokaryotes > Bacteria > Bacteroidota > Ferruginibacter)
Projected from a reference pathway through KEGG orthologs, so not all of it need apply to this organism.

Reaction sequence 1
1. Pyruvate => (S)-2-Acetolactate. (S)-2-Acetolactate + CO2 <=> 2 Pyruvate (R00226, EC 2.2.1.6). Catalysed by acetolactate synthase I/II/III large subunit: ilvB (K9M53_04835); acetolactate synthase I/III small subunit: ilvN (K9M53_04845).
2. (S)-2-Acetolactate <=> 3-Hydroxy-3-methyl-2-oxobutanoic acid (R05071, EC 1.1.1.86). Catalysed by ketol-acid reductoisomerase: ilvC (K9M53_04855).
3. 3-Hydroxy-3-methyl-2-oxobutanoic acid => (R)-2,3-Dihydroxy-3-methylbutanoate. (R)-2,3-Dihydroxy-3-methylbutanoate + NADP+ <=> 3-Hydroxy-3-methyl-2-oxobutanoic acid + NADPH + H+ (R04440, EC 1.1.1.86). Catalysed by ketol-acid reductoisomerase: ilvC.
Alternative to steps 2-3: (S)-2-Acetolactate => (R)-2,3-Dihydroxy-3-methylbutanoate. (R)-2,3-Dihydroxy-3-methylbutanoate + NADP+ <=> (S)-2-Acetolactate + NADPH + H+ (R04439, EC 1.1.1.86). Catalysed by ketol-acid reductoisomerase: ilvC.
4. (R)-2,3-Dihydroxy-3-methylbutanoate => 3-Methyl-2-oxobutanoic acid. (R)-2,3-Dihydroxy-3-methylbutanoate <=> 3-Methyl-2-oxobutanoic acid + H2O (R04441, EC 4.2.1.9). Catalysed by dihydroxy-acid dehydratase: ilvD (K9M53_04820).
5. 3-Methyl-2-oxobutanoic acid <=> L-Valine. L-Valine + 2-Oxoglutarate <=> 3-Methyl-2-oxobutanoic acid + L-Glutamate (R01214, EC 2.6.1.42). Catalysed by branched-chain amino acid aminotransferase: K9M53_02620, pabC (K9M53_09035).
6. New starting compound: 2-Oxobutanoate => (S)-2-Aceto-2-hydroxybutanoate. Pyruvate + 2-Oxobutanoate <=> (S)-2-Aceto-2-hydroxybutanoate + CO2 (R08648, EC 2.2.1.6). Catalysed by acetolactate synthase I/II/III large subunit: ilvB; acetolactate synthase I/III small subunit: ilvN.
7. (S)-2-Aceto-2-hydroxybutanoate <=> (R)-3-Hydroxy-3-methyl-2-oxopentanoate (R05069, EC 1.1.1.86). Catalysed by ketol-acid reductoisomerase: ilvC.
8. (R)-3-Hydroxy-3-methyl-2-oxopentanoate => (R)-2,3-Dihydroxy-3-methylpentanoate. (R)-2,3-Dihydroxy-3-methylpentanoate + NADP+ <=> (R)-3-Hydroxy-3-methyl-2-oxopentanoate + NADPH + H+ (R05068, EC 1.1.1.86). Catalysed by ketol-acid reductoisomerase: ilvC.
9. (R)-2,3-Dihydroxy-3-methylpentanoate => (S)-3-Methyl-2-oxopentanoic acid. (R)-2,3-Dihydroxy-3-methylpentanoate <=> (S)-3-Methyl-2-oxopentanoic acid + H2O (R05070, EC 4.2.1.9). Catalysed by dihydroxy-acid dehydratase: ilvD.
10. (S)-3-Methyl-2-oxopentanoic acid <=> L-Isoleucine. L-Isoleucine + 2-Oxoglutarate <=> (S)-3-Methyl-2-oxopentanoic acid + L-Glutamate (R02199, EC 2.6.1.42). Catalysed by branched-chain amino acid aminotransferase: K9M53_02620, pabC.

Reaction sequence 2
1. Oxaloacetate + Acetyl-CoA => Citrate. Citrate + CoA <=> Acetyl-CoA + H2O + Oxaloacetate (R00351, EC 2.3.3.1). Catalysed by citrate synthase: K9M53_12920.
2. Citrate => Isocitrate. Citrate <=> cis-Aconitate + H2O (R01325, EC 4.2.1.3). Catalysed by aconitate hydratase A / 2-methylisocitrate dehydratase: K9M53_12240. Then: Isocitrate <=> cis-Aconitate + H2O (R01900, EC 4.2.1.3). Catalysed by aconitate hydratase A / 2-methylisocitrate dehydratase: K9M53_12240. Alternatively: Citrate <=> Isocitrate (R01324, EC 4.2.1.3). Catalysed by aconitate hydratase A / 2-methylisocitrate dehydratase: K9M53_12240.
3. Isocitrate => 2-Oxoglutarate. Isocitrate + NADP+ <=> Oxalosuccinate + NADPH + H+ (R01899, EC 1.1.1.42). Catalysed by isocitrate dehydrogenase: icd (K9M53_01975), K9M53_02055. Then: Oxalosuccinate <=> 2-Oxoglutarate + CO2 (R00268, EC 1.1.1.42). Catalysed by isocitrate dehydrogenase: icd, K9M53_02055. Alternatively: Isocitrate + NADP+ <=> 2-Oxoglutarate + CO2 + NADPH + H+ (R00267, EC 1.1.1.42). Catalysed by isocitrate dehydrogenase: icd, K9M53_02055.

Reaction sequence 3
1. Pyruvate => (R)-2-Methylmalate. Acetyl-CoA + Pyruvate + H2O <=> (R)-2-Methylmalate + CoA (R07399, EC 2.3.3.21). Catalysed by (R)-citramalate synthase: K9M53_07210.
2. (R)-2-Methylmalate => 2-Methylmaleate. (R)-2-Methylmalate <=> 2-Methylmaleate + H2O (R03896, EC 4.2.1.35). Catalysed by 3-isopropylmalate/(R)-2-methylmalate dehydratase large subunit: leuC (K9M53_07220); 3-isopropylmalate/(R)-2-methylmalate dehydratase small subunit: leuD (K9M53_07215).
3. 2-Methylmaleate => D-erythro-3-Methylmalate. 2-Methylmaleate + H2O <=> D-erythro-3-Methylmalate (R03898, EC 4.2.1.35). Catalysed by 3-isopropylmalate/(R)-2-methylmalate dehydratase large subunit: leuC; 3-isopropylmalate/(R)-2-methylmalate dehydratase small subunit: leuD.
4. D-erythro-3-Methylmalate => 2-Oxobutanoate. 2-Oxobutanoate + CO2 + NADH + H+ <=> D-erythro-3-Methylmalate + NAD+ (R00994, EC 1.1.1.85). Catalysed by 3-isopropylmalate dehydrogenase: leuB (K9M53_04815), leuB (K9M53_07200).

Reaction sequence 4
1. 3-Methyl-2-oxobutanoic acid + Acetyl-CoA => alpha-Isopropylmalate. alpha-Isopropylmalate + CoA <=> Acetyl-CoA + 3-Methyl-2-oxobutanoic acid + H2O (R01213, EC 2.3.3.13). Catalysed by 2-isopropylmalate synthase: K9M53_04810.
2. alpha-Isopropylmalate => (2R,3S)-3-Isopropylmalate. alpha-Isopropylmalate <=> 2-Isopropylmaleate + H2O (R03968, EC 4.2.1.33). Catalysed by 3-isopropylmalate/(R)-2-methylmalate dehydratase large subunit: leuC; 3-isopropylmalate/(R)-2-methylmalate dehydratase small subunit: leuD. Then: (2R,3S)-3-Isopropylmalate <=> 2-Isopropylmaleate + H2O (R04001, EC 4.2.1.33). Catalysed by 3-isopropylmalate/(R)-2-methylmalate dehydratase large subunit: leuC; 3-isopropylmalate/(R)-2-methylmalate dehydratase small subunit: leuD.
3. (2R,3S)-3-Isopropylmalate => 4-Methyl-2-oxopentanoate. (2R,3S)-3-Isopropylmalate + NAD+ <=> (2S)-2-Isopropyl-3-oxosuccinate + NADH + H+ (R04426, EC 1.1.1.85). Catalysed by 3-isopropylmalate dehydrogenase: leuB. Then: 4-Methyl-2-oxopentanoate + CO2 <=> (2S)-2-Isopropyl-3-oxosuccinate (R01652). Non-enzymatic.

Reaction sequence 5 (genes listed for only part of it)
1. L-Glutamate => N-Acetyl-L-glutamate. Reaction R00259. No gene is listed for this step.
2. N-Acetyl-L-glutamate => N-Acetyl-L-glutamate 5-phosphate. ATP + N-Acetyl-L-glutamate <=> ADP + N-Acetyl-L-glutamate 5-phosphate (R02649, EC 2.7.2.8). Catalysed by acetylglutamate kinase: argB (K9M53_11760).
3. N-Acetyl-L-glutamate 5-phosphate => N-Acetyl-L-glutamate 5-semialdehyde. N-Acetyl-L-glutamate 5-semialdehyde + Orthophosphate + NADP+ <=> N-Acetyl-L-glutamate 5-phosphate + NADPH + H+ (R03443, EC 1.2.1.38). Catalysed by N-acetyl-gamma-glutamyl-phosphate reductase: argC (K9M53_11775).
4. N-Acetyl-L-glutamate 5-semialdehyde => N-Acetylornithine. N-Acetylornithine + 2-Oxoglutarate <=> N-Acetyl-L-glutamate 5-semialdehyde + L-Glutamate (R02283, EC 2.6.1.11). Catalysed by acetylornithine/N-succinyldiaminopimelate aminotransferase: K9M53_11770.
5. N-Acetylornithine => L-Ornithine. N-Acetylornithine + H2O <=> Acetate + L-Ornithine (R00669, EC 3.5.1.16). Catalysed by acetylornithine deacetylase: K9M53_11755.

Further reactions
L-Aspartate => 4-Phospho-L-aspartate. ATP + L-Aspartate <=> ADP + 4-Phospho-L-aspartate (R00480, EC 2.7.2.4). Catalysed by aspartate kinase: K9M53_02080, K9M53_12360.
4-Phospho-L-aspartate => L-Aspartate 4-semialdehyde. L-Aspartate 4-semialdehyde + Orthophosphate + NADP+ <=> 4-Phospho-L-aspartate + NADPH + H+ (R02291, EC 1.2.1.11). Catalysed by aspartate-semialdehyde dehydrogenase: K9M53_01110.
Links 2-Oxoglutarate + L-Phenylalanine and L-Glutamate + Phenylpyruvate. L-Phenylalanine + 2-Oxoglutarate <=> Phenylpyruvate + L-Glutamate (R00694, EC 2.6.1.1). Catalysed by aspartate aminotransferase: K9M53_03245, K9M53_07905.
Links 2-Oxoglutarate + L-Tyrosine and L-Glutamate + 3-(4-Hydroxyphenyl)pyruvate. L-Tyrosine + 2-Oxoglutarate <=> 3-(4-Hydroxyphenyl)pyruvate + L-Glutamate (R00734, EC 2.6.1.1). Catalysed by aspartate aminotransferase: K9M53_03245, K9M53_07905.
2-Oxoglutarate => Succinyl-CoA. 2 Reduced ferredoxin + Succinyl-CoA + CO2 + 2 H+ <=> 2 Oxidized ferredoxin + 2-Oxoglutarate + CoA (R01197, EC 1.2.7.11, 1.2.7.3). Catalysed by 2-oxoglutarate/2-oxoacid ferredoxin oxidoreductase subunit alpha: K9M53_01165; 2-oxoglutarate/2-oxoacid ferredoxin oxidoreductase subunit beta: K9M53_14650.
2-Oxoglutarate => Succinyl-CoA. 2-Oxoglutarate + CoA + NAD+ <=> Succinyl-CoA + CO2 + NADH + H+ (R08549, EC 1.2.1.105). Catalysed by 2-oxoglutarate dehydrogenase E1 component: K9M53_14160; dihydrolipoyl dehydrogenase: lpdA (K9M53_10695); 2-oxoglutarate dehydrogenase E2 component (dihydrolipoamide succinyltransferase): K9M53_10505, odhB (K9M53_14145).
2-Oxoadipate => Glutaryl-CoA. 2-Oxoadipate + CoA + NAD+ <=> Glutaryl-CoA + CO2 + NADH + H+ (R01933, EC 1.2.1.-). Catalysed by dihydrolipoyl dehydrogenase: lpdA; 2-oxoglutarate dehydrogenase E2 component (dihydrolipoamide succinyltransferase): K9M53_10505, odhB.
Pyruvate => Acetyl-CoA. Pyruvate + CoA + NAD+ <=> Acetyl-CoA + CO2 + NADH + H+ (R00209, EC 1.2.1.104). Catalysed by pyruvate dehydrogenase E1 component subunit alpha: pdhA (K9M53_09935); pyruvate dehydrogenase E1 component subunit beta: K9M53_11365; dihydrolipoyl dehydrogenase: lpdA; pyruvate dehydrogenase E2 component (dihydrolipoyllysine-residue acetyltransferase): K9M53_02005.
Pyruvate => Acetyl-CoA. 2 Reduced ferredoxin + Acetyl-CoA + CO2 + 2 H+ <=> 2 Oxidized ferredoxin + Pyruvate + CoA (R01196, EC 1.2.7.11). Catalysed by 2-oxoglutarate/2-oxoacid ferredoxin oxidoreductase subunit alpha: K9M53_01165; 2-oxoglutarate/2-oxoacid ferredoxin oxidoreductase subunit beta: K9M53_14650.
3-Methyl-2-oxobutanoic acid => 2-Methylpropanoyl-CoA. 3-Methyl-2-oxobutanoic acid + CoA + NAD+ <=> 2-Methylpropanoyl-CoA + CO2 + NADH + H+ (R01210, EC 1.2.1.25). Catalysed by dihydrolipoyl dehydrogenase: lpdA; 2-oxoisovalerate dehydrogenase E1 component: K9M53_00335.
2-Oxobutanoate <=> (S)-2-Aminobutanoate. (S)-2-Aminobutanoate + 2-Oxoglutarate <=> 2-Oxobutanoate + L-Glutamate (R10991, EC 2.6.1.42). Catalysed by branched-chain amino acid aminotransferase: K9M53_02620, pabC.
(S)-3-Methyl-2-oxopentanoic acid => (S)-2-Methylbutanoyl-CoA. (S)-3-Methyl-2-oxopentanoic acid + CoA + NAD+ <=> (S)-2-Methylbutanoyl-CoA + CO2 + NADH + H+ (R03171, EC 1.2.1.25). Catalysed by dihydrolipoyl dehydrogenase: lpdA; 2-oxoisovalerate dehydrogenase E1 component: K9M53_00335.
Oxaloacetate <=> L-Aspartate. L-Aspartate + 2-Oxoglutarate <=> Oxaloacetate + L-Glutamate (R00355, EC 2.6.1.1). Catalysed by aspartate aminotransferase: K9M53_03245, K9M53_07905.
alpha-Isopropylmalate => (2R,3S)-3-Isopropylmalate. (2R,3S)-3-Isopropylmalate <=> alpha-Isopropylmalate (R10170, EC 4.2.1.33). Catalysed by 3-isopropylmalate/(R)-2-methylmalate dehydratase large subunit: leuC; 3-isopropylmalate/(R)-2-methylmalate dehydratase small subunit: leuD.
(2R,3S)-3-Isopropylmalate => 4-Methyl-2-oxopentanoate. (2R,3S)-3-Isopropylmalate + NAD+ <=> 4-Methyl-2-oxopentanoate + CO2 + NADH + H+ (R10052, EC 1.1.1.85). Catalysed by 3-isopropylmalate dehydrogenase: leuB.
4-Methyl-2-oxopentanoate <=> L-Leucine. L-Leucine + 2-Oxoglutarate <=> 4-Methyl-2-oxopentanoate + L-Glutamate (R01090, EC 2.6.1.42). Catalysed by branched-chain amino acid aminotransferase: K9M53_02620, pabC.
4-Methyl-2-oxopentanoate => 3-Methylbutanoyl-CoA. 4-Methyl-2-oxopentanoate + CoA + NAD+ <=> 3-Methylbutanoyl-CoA + CO2 + NADH + H+ (R01651, EC 1.2.1.25). Catalysed by dihydrolipoyl dehydrogenase: lpdA; 2-oxoisovalerate dehydrogenase E1 component: K9M53_00335.
2-(2'-Methylthio)ethylmalic acid <=> 3-(2'-Methylthio)ethylmalic acid (R08620, EC 4.2.1.170). Catalysed by 3-isopropylmalate/(R)-2-methylmalate dehydratase large subunit: leuC.
Links 2-Oxo-5-methylthiopentanoic acid and Homomethionine. 2-Oxo-5-methylthiopentanoic acid + L-Amino acid <=> Homomethionine + 2-Oxo acid (R08622, EC 2.6.1.-). Catalysed by branched-chain amino acid aminotransferase: K9M53_02620, pabC.
2-(3'-Methylthio)propylmalic acid <=> 3-(3'-Methylthio)propylmalic acid (R08624, EC 4.2.1.170). Catalysed by 3-isopropylmalate/(R)-2-methylmalate dehydratase large subunit: leuC.
Links 2-Oxo-6-methylthiohexanoic acid and Dihomomethionine. 2-Oxo-6-methylthiohexanoic acid + L-Amino acid <=> Dihomomethionine + 2-Oxo acid (R08626, EC 2.6.1.-). Catalysed by branched-chain amino acid aminotransferase: K9M53_02620, pabC.
2-(4'-Methylthio)butylmalic acid <=> 3-(4'-Methylthio)butylmalic acid (R08628, EC 4.2.1.170). Catalysed by 3-isopropylmalate/(R)-2-methylmalate dehydratase large subunit: leuC.
2-(5'-Methylthio)pentylmalic acid <=> 3-(5'-Methylthio)pentylmalic acid (R08634, EC 4.2.1.170). Catalysed by 3-isopropylmalate/(R)-2-methylmalate dehydratase large subunit: leuC.
2-(6'-Methylthio)hexylmalic acid <=> 3-(6'-Methylthio)hexylmalic acid (R08641, EC 4.2.1.170). Catalysed by 3-isopropylmalate/(R)-2-methylmalate dehydratase large subunit: leuC.
2-(7'-Methylthio)heptylmalic acid <=> 3-(7'-Methylthio)heptylmalic acid (R08645, EC 4.2.1.170). Catalysed by 3-isopropylmalate/(R)-2-methylmalate dehydratase large subunit: leuC.

The pathway described above: 2-Oxocarboxylic acid metabolism - Ferruginibacter albus
KEGG pathway fei01210
Class: Pathway map

2-Oxocarboxylic acids, also called 2-oxo acids and alpha-keto acids, are the most elementary set of metabolites that includes pyruvate (2-oxopropanoate), 2-oxobutanoate, oxaloacetate (2-oxosuccinate) and 2-oxoglutarate. This diagram illustrates the architecture of chain extension and modification reaction modules for 2-oxocarboxylic acids. The chain extension module RM001 is a tricarboxylic pathway where acetyl-CoA derived carbon is used to extend the chain length by one. The chain modification modules RM002 (including RM032) and RM033, together with a reductive amination step (RC00006 or RC00036), generate basic and branched-chain amino acids, respectively. The modification module RM030 is used in the biosynthesis of glucosinolates, a class of plant secondary metabolites, for conversion to oxime followed by addition of thio-glucose moiety. Furthermore, the chain extension from 2-oxoadipate to 2-oxosuberate is followed by coenzyme B biosynthesis in methonogenic archaea.

Modules complete in this genome
Valine/isoleucine biosynthesis, pyruvate => valine / 2-oxobutanoate => isoleucine (M00019)
Citrate cycle, first carbon oxidation, oxaloacetate => 2-oxoglutarate (M00010)
Citrate cycle, second carbon oxidation, 2-oxoglutarate => oxaloacetate (M00011)
Isoleucine biosynthesis, pyruvate => 2-oxobutanoate (M00535)
Leucine biosynthesis, 2-oxoisovalerate => 2-oxoisocaproate (M00432)
Pyruvate oxidation, pyruvate => acetyl-CoA (M00307)
